KBase model GCF_001280225.1: Lysine biosynthesis
Organism: Buchnera aphidicola (Aphis glycines)
9 reactions and 5 genes.
The model file names no subsystems; reactions are grouped by the subsystem or pathway that their identifiers have in BiGG, VMH, KEGG or MetaCyc, so a group may be only a fragment of its pathway.

1. rxn03012, EC 3.5.99.-
   L-2-Amino-6-oxopimelate => H2O + H+ + tetrahydrodipicolinate  (cytosol)

2. N-Succinyl-L-2,6-diaminoheptanedioate:2-oxoglutarate amino-transferase, EC 2.6.1.17
   2-Oxoglutarate + N-Succinyl-L-2,6-diaminopimelate <=> L-Glutamate + N-Succinyl-L-2-amino-6-oxopimelate  (cytosol)
   Genes: IX46_RS02660

3. Succinyl-CoA:2,3,4,5-tetrahydropyridine-2,6-dicarboxylate N-succinyltransferase, EC 2.3.1.117
   CoA + N-Succinyl-L-2-amino-6-oxopimelate => H2O + Succinyl-CoA + tetrahydrodipicolinate  (cytosol)
   Genes: IX46_RS01150

4. N-Succinyl-LL-2,6-diaminoheptanedioate amidohydrolase, EC 3.5.1.18
   H2O + N-Succinyl-L-2,6-diaminopimelate <=> Succinate + LL-2,6-Diaminopimelate  (cytosol)
   Genes: IX46_RS00475

5. LL-2,6-Diaminoheptanedioate 2-epimerase, EC 5.1.1.7
   LL-2,6-Diaminopimelate <=> meso-2,6-Diaminopimelate  (cytosol)
   Genes: IX46_RS02940

6. meso-2,6-diaminoheptanedioate carboxy-lyase (L-lysine-forming), EC 4.1.1.20
   H+ + meso-2,6-Diaminopimelate => CO2 + L-Lysine  (cytosol)
   Genes: IX46_RS02180

7. UDP-N-acetylmuramoyl-L-alanyl-D-glutamate:(L)-meso-2,6-diaminoheptanedioate gamma-ligase (ADP-forming), EC 6.3.2.13
   ATP + meso-2,6-Diaminopimelate + UDP-N-acetylmuramoyl-L-alanyl-D-glutamate => ADP + Phosphate + H+ + UDP-N-acetylmuramoyl-L-alanyl-D-gamma-glutamyl-meso-2-6-diaminopimelate  (cytosol)

8. UDP-N-acetylmuramoyl-L-alanyl-D-glutamyl-meso-2,6-diaminoheptanedioate:D-alanyl-D-alanine ligase(ADP-forming), EC 6.3.2.10, 6.3.2.15
   ATP + Ala-Ala + UDP-N-acetylmuramoyl-L-alanyl-D-gamma-glutamyl-meso-2-6-diaminopimelate => ADP + Phosphate + H+ + UDP-N-acetylmuramoyl-L-alanyl-D-glutamyl-6-carboxy-L-lysyl-D-alanyl- D-alanine  (cytosol)

9. 2,3,4,5-Tetrahydrodipicolinate:NADP+ oxidoreductase, EC 1.3.1.26
   NADPH + H+ + Dihydrodipicolinate => NADP + tetrahydrodipicolinate  (cytosol)

Genes: IX46_RS02940, IX46_RS02180, IX46_RS02660, IX46_RS01150, IX46_RS00475